Methionine Metabolism in an organism or community that the file does not name
Subsystem of SRR9205629.asm1 (Gibbons-Lab/2021_microbiome_course_data), a genome-scale metabolic model of an organism or community that the file does not name. It holds 27 reactions and 20 genes.
The model file names no subsystems; reactions are grouped by the subsystem or pathway that their identifiers have in BiGG, VMH, KEGG or MetaCyc, so a group may be only a fragment of its pathway.

1. Acireductone dioxygenase (ARD_1), EC 1.13.11.54
   1,2-Dihydroxy-5-(methylthio)pent-1-en-3-one + O2 → 4-Methylthio-2-oxobutanoate + Formate + H+  (cytosol)

2. Methionine transaminase (ARAT), EC 2.6.1.5, 2.6.1.57
   4-Methylthio-2-oxobutanoate + L-Glutamate ⇌ 2-Oxoglutarate + H+ + L-Methionine  (cytosol)
   Genes: k141_6_43

3. Methionine adenosyltransferase (METAT), EC 2.5.1.6
   ATP + H2O + L-Methionine → S-Adenosyl-L-methionine + Phosphate + Diphosphate  (cytosol)
   Genes: k141_15_88

4. Cytosine 5 methyltransferase (CYTOM), EC 2.1.1.37
   S-Adenosyl-L-methionine + Cytosine ⇌ 5-Methylcytosine + S-Adenosyl-L-homocysteine + H+  (cytosol)
   Genes: k141_43_7

5. S-adenosylhomocysteine nucleosidase (AHCYSNS), EC 3.2.2.9
   S-Adenosyl-L-homocysteine + H2O → Adenine + S-Ribosyl-L-homocysteine  (cytosol)
   Genes: k141_52_123

6. Adenosylhomocysteinase (AHCi), EC 3.3.1.1
   S-Adenosyl-L-homocysteine + H2O ⇌ Adenosine + L-Homocysteine  (cytosol)
   Genes: k141_86_46

7. Cystathionine beta synthase (CYSTS), EC 4.2.1.22
   L-Homocysteine + L-Serine → L-Cystathionine + H2O  (cytosol)
   Genes: k141_11_80 or k141_15_39

8. Cystathionine g lyase (CYSTGL), EC 4.4.1.1
   L-Cystathionine + H2O → 2-Oxobutanoate + L-Cysteine + Ammonium  (cytosol)
   Genes: k141_23_299 or k141_60_121 or k141_79_120

9. Metb1 (rev) (METB1), EC 2.5.1.48
   O Acetyl L homoserine + L-Cysteine ⇌ Acetate + L-Cystathionine + H+  (cytosol)
   Genes: k141_79_120

10. HCYSS2
   Acetate + H+ + L-Homocysteine + Sulfite + Oxidized thioredoxin → O Acetyl L homoserine + Reduced thioredoxin + Thiosulfate  (cytosol)
   Genes: k141_79_120

11. O acetylhomoserine  thiol  lyase (AHSERL), EC 2.5.1.49
   O Acetyl L homoserine + Methanethiol → Acetate + H+ + L-Methionine  (cytosol)
   Genes: k141_79_120 or (k141_11_80 and k141_23_299)

12. Methionine g lyase (METGL), EC 4.4.1.11
   H2O + L-Methionine → 2-Oxobutanoate + Methanethiol + Ammonium  (cytosol)
   Genes: k141_23_299 or k141_79_120

13. Methionine oxidation (spontaneous) (METOX1s)
   Hydrogen peroxide + L-Methionine → H2O + L-Methionine Sulfoxide  (cytosol)
   Genes: none (spontaneous)

14. L-methionine-S-oxide reductase (METSOXR1), EC 1.8.4.13, 1.8.4.14
   L-Methionine Sulfoxide + Reduced thioredoxin → H2O + L-Methionine + Oxidized thioredoxin  (cytosol)
   Genes: k141_23_275 or k141_68_36 or (k141_23_275 and k141_65_45) or (k141_23_275 and k141_68_36) or (k141_65_45 and k141_75_15) or (k141_68_36 and k141_75_15)

15. Methionine oxidation 2 (spontaneous) (METOX2s)
   Hydrogen peroxide + L-Methionine → H2O + L-methionine-R-sulfoxide  (cytosol)
   Genes: none (spontaneous)

16. L-methionine-R-sulfoxide reductase (METSOXR2), EC 1.8.4.14
   L-methionine-R-sulfoxide + Reduced thioredoxin → H2O + L-Methionine + Oxidized thioredoxin  (cytosol)
   Genes: k141_23_275 or k141_68_36 or (k141_23_275 and k141_65_45) or (k141_23_275 and k141_68_36) or (k141_65_45 and k141_75_15) or (k141_68_36 and k141_75_15)

17. MS_1
   L-Homocysteine + 5 Methyltetrahydropteroyltri L glutamate C25H36N8O12 ⇌ Tetrahydropteroyltri L glutamate C24H34N8O12 + L-Methionine  (cytosol)
   Genes: k141_59_76

18. O acetylhomoserine  thiol  lyase (AHSERL2), EC 2.5.1.49
   O Acetyl L homoserine + Hydrogen sulfide → Acetate + H+ + L-Homocysteine  (cytosol)
   Genes: k141_23_299 or k141_79_120

19. Homocysteine S-methyltransferase (HCYSMT), EC 2.1.1.10
   S-Adenosyl-L-methionine + L-Homocysteine → S-Adenosyl-L-homocysteine + H+ + L-Methionine  (cytosol)
   Genes: k141_17_25 or k141_52_133

20. Methionine synthase (METS), EC 2.1.1.13
   5-Methyltetrahydrofolate + L-Homocysteine → H+ + L-Methionine + 5,6,7,8-Tetrahydrofolate  (cytosol)
   Genes: k141_17_25

21. O succinylhomoserine lyase  H2S (SHSL2), EC 2.5.1.-, 2.5.1.48
   Hydrogen sulfide + O-Succinyl-L-homoserine ⇌ L-Homocysteine + Succinate + H+  (cytosol)
   Genes: k141_23_299

22. O-succinylhomoserine lyase (H2S) (SHSL2r), EC 2.5.1.-, 2.5.1.48
   Hydrogen sulfide + O-Succinyl-L-homoserine ⇌ H+ + L-Homocysteine + Succinate  (cytosol)
   Genes: k141_79_120

23. Cystathionine b-lyase (CYSTL), EC 4.4.1.8
   L-Cystathionine + H2O → L-Homocysteine + Ammonium + Pyruvate  (cytosol)
   Genes: k141_60_121 or k141_60_122 or k141_72_80 or k141_79_120

24. O-succinylhomoserine lyase (L-cysteine) (SHSL1), EC 2.5.1.48
   L-Cysteine + O-Succinyl-L-homoserine → L-Cystathionine + H+ + Succinate  (cytosol)
   Genes: k141_23_299 or k141_79_120

25. Homoserine O trans acetylase (HSERTA), EC 2.3.1.31
   Acetyl-CoA + L-Homoserine → O Acetyl L homoserine + Coenzyme A  (cytosol)
   Genes: k141_6_46 or k141_79_120

26. Homoserine O-succinyltransferase (HSST), EC 2.3.1.46
   L-Homoserine + Succinyl-CoA → Coenzyme A + O-Succinyl-L-homoserine  (cytosol)
   Genes: k141_6_46

27. O succinylhomoserine lyase  elimination   reversible (SHSL4r), EC 2.5.1.48, 4.2.99.9
   H2O + O-Succinyl-L-homoserine → 2-Oxobutanoate + H+ + Ammonium + Succinate  (cytosol)
   Genes: k141_23_299 or k141_79_120

Genes: k141_52_123, k141_86_46, k141_79_120, k141_11_80, k141_23_299, k141_6_43, k141_60_121, k141_60_122, k141_72_80, k141_15_39, k141_43_7, k141_17_25, k141_52_133, k141_6_46, k141_15_88, k141_23_275, k141_68_36, k141_65_45, k141_75_15, k141_59_76